Cell wall biosynthesis in Lachnospiraceae bacterium sp. 5_1_63FAA
Subsystem of AGORA 1.03 Lachnospiraceae bacterium sp. 5_1_63FAA, a genome-scale metabolic model of Lachnospiraceae bacterium sp. 5_1_63FAA. It holds 36 reactions and 28 genes.

1. N-acetylmuramoyl-L-alanine amidase (AMAA), EC 3.5.1.28
   N-Acetyl-D-muramoyl-L-alanine + H2O => N-Acetyl-D-muramoate + L-alanine  (cytosol)
   Genes: 658089.3.peg.2139 and 658089.3.peg.2658 and 658089.3.peg.2917

2. UDP-N-acetylmuramoyl-L-alanine synthetase (UAMAS), EC 6.3.2.8
   L-alanine + ATP + UDP-N-acetylmuramate => ADP + H+ + phosphate + UDP-N-acetylmuramoyl-L-alanine  (cytosol)
   Genes: 658089.3.peg.2712

3. UDP-N-acetylmuramoyl-L-alanyl-D-glutamate synthetase (UAMAGS), EC 6.3.2.9
   ATP + D-Glutamate + UDP-N-acetylmuramoyl-L-alanine => ADP + H+ + phosphate + UDP-N-acetylmuramoyl-L-alanyl-D-glutamate  (cytosol)
   Genes: 658089.3.peg.146

4. UDP-N-acetylmuramoyl-L-alanyl-D-glutamyl-meso-2,6-diaminopimelate synthetase (UAAGDS), EC 6.3.2.13
   meso-2,6-Diaminoheptanedioate + ATP + UDP-N-acetylmuramoyl-L-alanyl-D-glutamate => ADP + H+ + phosphate + UDP-N-acetylmuramoyl-L-alanyl-D-gamma-glutamyl-meso-2,6-diaminopimelate  (cytosol)
   Genes: 658089.3.peg.1716

5. UDP-N-acetylmuramoyl-L-alanyl-D-glutamyl-meso-2,6-diaminopimeloyl-D-alanyl-D-alanine synthetase (UGMDDS), EC 6.3.2.10
   D-Alanyl-D-alanine + ATP + UDP-N-acetylmuramoyl-L-alanyl-D-gamma-glutamyl-meso-2,6-diaminopimelate => ADP + H+ + phosphate + UDP-N-acetylmuramoyl-L-alanyl-D-glutamyl-meso-2,6-diaminopimeloyl-D-alanyl-D-alanine  (cytosol)
   Genes: 658089.3.peg.2937

6. phospho-N-acetylmuramoyl-pentapeptide-transferase (meso-2,6-diaminopimelate) (PAPPT3), EC 2.7.8.13
   Undecaprenyl phosphate + UDP-N-acetylmuramoyl-L-alanyl-D-glutamyl-meso-2,6-diaminopimeloyl-D-alanyl-D-alanine => Undecaprenyl-diphospho-N-acetylmuramoyl-L-alanyl-D-glutamyl-meso-2,6-diaminopimeloyl-D-alanyl-D-alanine + UMP  (cytosol)
   Genes: 658089.3.peg.147 or 658089.3.peg.54

7. UDP-N-acetylglucosamine-N-acetylmuramyl-(pentapeptide)pyrophosphoryl-undecaprenol N-acetylglucosamine transferase (UAGPT3), EC 2.4.1.227
   UDP-N-acetyl-alpha-D-glucosamine(2-) + Undecaprenyl-diphospho-N-acetylmuramoyl-L-alanyl-D-glutamyl-meso-2,6-diaminopimeloyl-D-alanyl-D-alanine => H+ + Undecaprenyl-diphospho-N-acetylmuramoyl-(N-acetylglucosamine)-L-ala-D-glu-meso-2,6-diaminopimeloyl-D-ala-D-ala + UDP  (cytosol)
   Genes: 658089.3.peg.2567

8. glutamine synthetase (uaagmda) (GLNSP3), EC 6.3.1.2
   ATP + Ammonium + Undecaprenyl-diphospho-N-acetylmuramoyl-(N-acetylglucosamine)-L-ala-D-glu-meso-2,6-diaminopimeloyl-D-ala-D-ala => ADP + H+ + phosphate + Undecaprenyl-diphospho-N-acetylmuramoyl-(N-acetylglucosamine)-L-alanyl-D-glutaminyl-meso-2,6-diaminopimeloyl-D-alanyl-D-alanine  (cytosol)
   Genes: 658089.3.peg.168

9. Peptidoglycan subunit synthesis (PEPGLY)
   Peptidoglycan polymer (n-1 subunits) + H+ + Undecaprenyl-diphospho-N-acetylmuramoyl-(N-acetylglucosamine)-L-ala-D-glu-meso-2,6-diaminopimeloyl-D-ala-D-ala => Peptidoglycan polymer (n subunits) + CO2 + Undecaprenyl diphosphate  (cytosol)
   Genes: 658089.3.peg.2716 or (658089.3.peg.962 and 658089.3.peg.963)

10. undecaprenyl-diphosphatase (UDCPDP)
   H2O + Undecaprenyl diphosphate => H+ + phosphate + Undecaprenyl phosphate  (cytosol)
   Genes: 658089.3.peg.1702

11. phospho-N-acetylmuramoyl-pentapeptide-transferase (gamma-glutamate) (PAPPT2), EC 2.7.8.13
   UDP-N-acetylmuramoyl-L-alanyl-gamma-D-glutamyl-L-lysyl-D-alanyl-D-alanine + Undecaprenyl phosphate => Undecaprenyl-diphospho-N-acetylmuramoyl-L-alanyl-gamma-D-glutamyl-L-lysyl-D-alanyl-D-alanine + UMP  (cytosol)
   Genes: 658089.3.peg.147 or 658089.3.peg.54

12. UDP-N-acetylglucosamine-N-acetylmuramyl-(pentapeptide)pyrophosphoryl-undecaprenol N-acetylglucosamine transferase (UAGPT2), EC 2.4.1.227
   Undecaprenyl-diphospho-N-acetylmuramoyl-L-alanyl-gamma-D-glutamyl-L-lysyl-D-alanyl-D-alanine + UDP-N-acetyl-alpha-D-glucosamine(2-) => H+ + Undecaprenyl-diphospho-N-acetylmuramoyl-(N-acetylglucosamine)-L-alanyl-gamma-D-glutamyl-L-lysyl-D-alanyl-D-alanine + UDP  (cytosol)
   Genes: 658089.3.peg.2567

13. glutamine synthetase (uaaGgla) (GLNSP2), EC 6.3.1.2, 6.3.5.-
   ATP + Ammonium + Undecaprenyl-diphospho-N-acetylmuramoyl-(N-acetylglucosamine)-L-alanyl-gamma-D-glutamyl-L-lysyl-D-alanyl-D-alanine => ADP + H+ + phosphate + Undecaprenyl-diphospho-N-acetylmuramoyl-(N-acetylglucosamine)-L-alanyl-D-isoglutaminyl-L-lysyl-D-alanyl-D-alanine  (cytosol)
   Genes: 658089.3.peg.168

14. Minor teichoic acid synthesis (n=30) (TECA4S)
   H2O + 30 UDP-N-acetyl-D-galactosamine(2-) + 30 UDPglucose <=> minor teichoic acid (acetylgalactosamine glucose phosphate, n=30) + 30 UDP + 30 UMP  (cytosol)
   Genes: 658089.3.peg.2051 and 658089.3.peg.2052

15. Teichoic acid D-alanine substituted export (TECAAE)
   Peptidoglycan polymer (n-1 subunits) + Prenol-45n teichoic acid-alanine substituted <=> glycerol teichoic acid (n=45), linked, D-ala substituted + Undecaprenyl phosphate  (cytosol)
   Genes: 658089.3.peg.2047

16. Teichoic acid glucose substituted export (TECAGE)
   Peptidoglycan polymer (n-1 subunits) + Prenol-45n teichoic acid-glucose substituted <=> glycerol teichoic acid (n=45), linked, glucose substituted + Undecaprenyl phosphate  (cytosol)
   Genes: 658089.3.peg.2047

17. Teichoic acid unsubstituted export (TECAUE)
   Peptidoglycan polymer (n-1 subunits) + Prenol-45n teichoic acid <=> glycerol teichoic acid (n=45), linked, unsubstituted + Undecaprenyl phosphate  (cytosol)
   Genes: 658089.3.peg.2047

18. CDP-glycerol polyglycerophosphate glycerophosphotransferase (CDPGLYCGPT)
   N-Acetyl-beta-D-mannosaminyl-1,4-N-acetyl-D- glucosaminyldiphosphoundecaprenol + 45 CDPglycerol <=> 45 CMP + 45 H+ + Prenol-45n teichoic acid  (cytosol)
   Genes: (658089.3.peg.2042 and 658089.3.peg.2044) or (658089.3.peg.2053 and 658089.3.peg.2054)

19. glucosamine-1-phosphate N-acetyltransferase (G1PACT), EC 2.3.1.157, 2.3.1.4
   Acetyl-CoA + D-Glucosamine 1-phosphate => N-Acetyl-D-glucosamine 1-phosphate + CoA + H+  (cytosol)
   Genes: 658089.3.peg.722

20. glutamine synthetase (uaaAgld) (GLNSP1), EC 6.3.1.2
   ATP + Ammonium + Undecaprenyl-diphospho-N-acetylmuramoyl-(N-acetylglucosamine)-L-alanyl-D-glutamyl-L-lysyl-D-alanyl-D-alanine => ADP + H+ + phosphate + Undecaprenyl-diphospho-N-acetylmuramoyl-(N-acetylglucosamine)-L-alanyl-D-glutaminyl-L-lysyl-D-alanyl-D-alanine  (cytosol)
   Genes: 658089.3.peg.168

21. Hexadecanoyl(palmitoyl)-glycerol-3-phosphate O-acyltransferase (HDG3PACT)
   Glycerol 3-phosphate + fa6coa,Iso-C16:0 CoA Isohexadecanoyl-CoA <=> 1-hexadecanoyl-sn-glycerol 3-phosphate + CoA  (cytosol)
   Genes: 658089.3.peg.1720 and 658089.3.peg.1831

22. phosphoglucosamine mutase (PGAMT), EC 5.4.2.10
   D-Glucosamine 1-phosphate <=> D-Glucosamine 6-phosphate  (cytosol)
   Genes: 658089.3.peg.2022

23. Stearoyl-glycerol-3-phosphate O-acyltransferase (SGAT)
   Glycerol 3-phosphate + Stearoyl-CoA (n-C18:0CoA) => 1-octadecanoyl-sn-glycerol 3-phosphate + CoA  (cytosol)
   Genes: 658089.3.peg.1720 and 658089.3.peg.1831

24. Tetradecanoyl-CoA(myristoyl)-glycerol-3-phosphate O-acyltransferase (TDG3PACT)
   Glycerol 3-phosphate + Tetradecanoyl-CoA (n-C14:0CoA) <=> 1-tetradecanoyl-sn-glycerol 3-phosphate + CoA  (cytosol)
   Genes: 658089.3.peg.1720 and 658089.3.peg.1831

25. DTDP-4-Dehydrorhamnose 3, 5-Epimerase (TDPDRE), EC 5.1.3.13
   dTDP-4-dehydro-6-deoxy-alpha-D-glucose(2-) => dTDP-4-dehydro-6-deoxy-L-mannose(2-)  (cytosol)
   Genes: 658089.3.peg.2164

26. myristoyl-lipoteichoic acid synthesis (n=24), linked, unsubstituted (TECA1S140)
   24 CDPglycerol + Diglucosyl-1,2 dimyristoylglycerol <=> 24 CMP + 24 H+ + Myristoyllipoteichoic acid (n=24), linked, unsubstituted  (cytosol)
   Genes: (658089.3.peg.2042 and 658089.3.peg.2044) or (658089.3.peg.2053 and 658089.3.peg.2054)

27. palmitoyl-lipoteichoic acid synthesis (n=24), linked, unsubstituted (TECA1S160)
   24 CDPglycerol + Diglucosyl-1,2 dipalmitoylglycerol <=> 24 CMP + 24 H+ + Palmitoyllipoteichoic acid (n=24), linked, unsubstituted  (cytosol)
   Genes: (658089.3.peg.2042 and 658089.3.peg.2044) or (658089.3.peg.2053 and 658089.3.peg.2054)

28. stearoyl-lipoteichoic acid synthesis (n=24), linked, unsubstituted (TECA1S180)
   24 CDPglycerol + Diglucosyl-1,2 distearoylglycerol <=> 24 CMP + 24 H+ + Stearoyllipoteichoic acid (n=24), linked, unsubstituted  (cytosol)
   Genes: (658089.3.peg.2042 and 658089.3.peg.2044) or (658089.3.peg.2053 and 658089.3.peg.2054)

29. anteisopentadecanoyl-lipoteichoic acid synthesis (n=24), linked, unsubstituted (TECA1SAI15)
   24 CDPglycerol + Diglucosyl-1,2 dianteisopentadecanoylglycerol <=> Anteisopentadecanoyllipoteichoic acid (n=24), linked, unsubstituted + 24 CMP + 24 H+  (cytosol)
   Genes: (658089.3.peg.2042 and 658089.3.peg.2044) or (658089.3.peg.2053 and 658089.3.peg.2054)

30. anteisoheptadecanoyl-lipoteichoic acid synthesis (n=24), linked, unsubstituted (TECA1SAI17)
   24 CDPglycerol + Diglucosyl-1,2 dianteisoheptadecanoylglycerol <=> Anteisoheptadecanoyllipoteichoic acid (n=24), linked, unsubstituted + 24 CMP + 24 H+  (cytosol)
   Genes: (658089.3.peg.2042 and 658089.3.peg.2044) or (658089.3.peg.2053 and 658089.3.peg.2054)

31. isotetradecanoyl-lipoteichoic acid synthesis (n=24), linked, unsubstituted (TECA1SI14)
   24 CDPglycerol + Diglucosyl-1,2 diisotetradecanoylglycerol <=> 24 CMP + 24 H+ + Isotetradecanoyllipoteichoic acid (n=24), linked, unsubstituted  (cytosol)
   Genes: (658089.3.peg.2042 and 658089.3.peg.2044) or (658089.3.peg.2053 and 658089.3.peg.2054)

32. isopentadecanoyl-lipoteichoic acid synthesis (n=24), linked, unsubstituted (TECA1SI15)
   24 CDPglycerol + Diglucosyl-1,2 diisopentadecanoylglycerol <=> 24 CMP + 24 H+ + Isopentadecanoyllipoteichoic acid (n=24), linked, unsubstituted  (cytosol)
   Genes: (658089.3.peg.2042 and 658089.3.peg.2044) or (658089.3.peg.2053 and 658089.3.peg.2054)

33. isohexadecanoyl-lipoteichoic acid synthesis (n=24), linked, unsubstituted (TECA1SI16)
   24 CDPglycerol + Diglucosyl-1,2 diisohexadecanoylglycerol <=> 24 CMP + 24 H+ + Isohexadecanoyllipoteichoic acid (n=24), linked, unsubstituted  (cytosol)
   Genes: (658089.3.peg.2042 and 658089.3.peg.2044) or (658089.3.peg.2053 and 658089.3.peg.2054)

34. isoheptadecanoyl-lipoteichoic acid synthesis (n=24), linked, unsubstituted (TECA1SI17)
   24 CDPglycerol + Diglucosyl-1,2 diisoheptadecanoylglycerol <=> 24 CMP + 24 H+ + Isoheptadecanoyllipoteichoic acid (n=24), linked, unsubstituted  (cytosol)
   Genes: (658089.3.peg.2042 and 658089.3.peg.2044) or (658089.3.peg.2053 and 658089.3.peg.2054)

35. UDP-N-acetylenolpyruvoylglucosamine reductase (UAPGR), EC 1.3.1.98
   H+ + NADPH + UDP-N-acetyl-3-O-(1-carboxyvinyl)-D-glucosamine => NADP+ + UDP-N-acetylmuramate  (cytosol)
   Genes: 658089.3.peg.3073

36. Undecaprenyl diphosphate synthase (UDCPDPS), EC 2.5.1, 2.5.1.31, 2.5.1.
   Farnesyl diphosphate + 8 Isopentenyl diphosphate => 8 Diphosphate + Undecaprenyl diphosphate  (cytosol)